A KEGG organism pathway
Organism: Leucobacter insecticola (Prokaryotes > Bacteria > Actinomycetota > Leucobacter) (part 2 of 5)
Genes are placed on KEGG's reference pathway by orthology. The organism may not use every step.

[Reaction sequence 22 (genes listed for only part of it)]
(1) 5-Phospho-alpha-D-ribose 1-diphosphate <=> 1-(5-Phospho-D-ribosyl)-ATP. Reaction R01071. No gene is listed for this step.
(2) 1-(5-Phospho-D-ribosyl)-ATP <=> Phosphoribosyl-AMP. 1-(5-Phospho-D-ribosyl)-ATP + H2O <=> Phosphoribosyl-AMP + Diphosphate (R04035, EC 3.6.1.31). Catalysed by phosphoribosyl-ATP pyrophosphohydrolase: G7067_08245.
(3) Phosphoribosyl-AMP <=> 5-(5-Phospho-D-ribosylaminoformimino)-1-(5-phosphoribosyl)-imidazole-4-carboxamide. Phosphoribosyl-AMP + H2O <=> 5-(5-Phospho-D-ribosylaminoformimino)-1-(5-phosphoribosyl)-imidazole-4-carboxamide (R04037, EC 3.5.4.19). Catalysed by phosphoribosyl-AMP cyclohydrolase: hisI (G7067_08260).
(4) 5-(5-Phospho-D-ribosylaminoformimino)-1-(5-phosphoribosyl)-imidazole-4-carboxamide <=> N-(5'-Phospho-D-1'-ribulosylformimino)-5-amino-1-(5''-phospho-D-ribosyl)-4-imidazolecarboxamide (R04640, EC 5.3.1.16). Catalysed by phosphoribosyl isomerase A: priA (G7067_11575).
(5) N-(5'-Phospho-D-1'-ribulosylformimino)-5-amino-1-(5''-phospho-D-ribosyl)-4-imidazolecarboxamide <=> D-erythro-1-(Imidazol-4-yl)glycerol 3-phosphate. N-(5'-Phospho-D-1'-ribulosylformimino)-5-amino-1-(5''-phospho-D-ribosyl)-4-imidazolecarboxamide + L-Glutamine <=> D-erythro-1-(Imidazol-4-yl)glycerol 3-phosphate + 1-(5'-Phosphoribosyl)-5-amino-4-imidazolecarboxamide + L-Glutamate (R04558, EC 4.3.2.10). Catalysed by imidazole glycerol-phosphate synthase subunit HisH: hisH (G7067_11580).
(6) D-erythro-1-(Imidazol-4-yl)glycerol 3-phosphate <=> 3-(Imidazol-4-yl)-2-oxopropyl phosphate. D-erythro-1-(Imidazol-4-yl)glycerol 3-phosphate <=> 3-(Imidazol-4-yl)-2-oxopropyl phosphate + H2O (R03457, EC 4.2.1.19). Catalysed by imidazoleglycerol-phosphate dehydratase: hisB (G7067_11585).
(7) 3-(Imidazol-4-yl)-2-oxopropyl phosphate <=> L-Histidinol phosphate. L-Histidinol phosphate + 2-Oxoglutarate <=> 3-(Imidazol-4-yl)-2-oxopropyl phosphate + L-Glutamate (R03243, EC 2.6.1.9). Catalysed by histidinol-phosphate aminotransferase: hisC (G7067_02110), G7067_06585, G7067_11590.
(8) L-Histidinol phosphate <=> L-Histidinol. L-Histidinol phosphate + H2O <=> L-Histidinol + Orthophosphate (R03013, EC 3.1.3.15). Catalysed by histidinol-phosphatase: G7067_11980.
(9) L-Histidinol <=> L-Histidinal. Reaction R03012. No gene is listed for this step.
(10) L-Histidinal <=> L-Histidine. Reaction R01163. No gene is listed for this step.

[Reaction sequence 23 (genes listed for only part of it)]
(1) alpha-D-Glucose <=> alpha-D-Glucose 6-phosphate. ATP + alpha-D-Glucose <=> ADP + alpha-D-Glucose 6-phosphate (R01786, EC 2.7.1.2). Catalysed by glucokinase: G7067_04460.
(2) alpha-D-Glucose 6-phosphate <=> D-Fructose 6-phosphate. Reaction R13199. No gene is listed for this step.
(3) D-Fructose 6-phosphate <=> D-Fructose 1,6-bisphosphate. ATP + D-Fructose 6-phosphate <=> ADP + D-Fructose 1,6-bisphosphate (R00756, EC 2.7.1.11). Catalysed by ATP-dependent phosphofructokinase / diphosphate-dependent phosphofructokinase: G7067_05055.
(4) D-Fructose 1,6-bisphosphate <=> Glycerone phosphate + D-Glyceraldehyde 3-phosphate. Reaction R01068 (fbaA), as in step 5 of reaction sequence 17.
(5) Glycerone phosphate <=> D-Glyceraldehyde 3-phosphate. Reaction R01015 (G7067_08925), as in step 4 of reaction sequence 17.
(6) D-Glyceraldehyde 3-phosphate <=> 3-Phospho-D-glyceroyl phosphate. Reaction R01061 (G7067_09475, gap), as in step 3 of reaction sequence 17.
(7) 3-Phospho-D-glyceroyl phosphate <=> 3-Phospho-D-glycerate. Reaction R01512 (G7067_08930), as in step 2 of reaction sequence 17.
(8) 3-Phospho-D-glycerate <=> 2-Phospho-D-glycerate. Reaction R01518. No gene is listed for this step.
(9) 2-Phospho-D-glycerate <=> Phosphoenolpyruvate. Reaction R00658. No gene is listed for this step.
(10) Phosphoenolpyruvate <=> Pyruvate. ATP + Pyruvate <=> ADP + Phosphoenolpyruvate (R00200, EC 2.7.1.40). Catalysed by pyruvate kinase: pyk (G7067_08305).

[Reaction sequence 24 (genes listed for only part of it)]
(1) D-Glyceraldehyde 3-phosphate + Pyruvate <=> 1-Deoxy-D-xylulose 5-phosphate. Pyruvate + D-Glyceraldehyde 3-phosphate <=> 1-Deoxy-D-xylulose 5-phosphate + CO2 (R05636, EC 2.2.1.7). Catalysed by 1-deoxy-D-xylulose-5-phosphate synthase: dxs (G7067_09295).
(2) 1-Deoxy-D-xylulose 5-phosphate <=> 2-C-Methyl-D-erythritol 4-phosphate. 2-C-Methyl-D-erythritol 4-phosphate + NADP+ <=> 1-Deoxy-D-xylulose 5-phosphate + NADPH + H+ (R05688, EC 1.1.1.267). Catalysed by 1-deoxy-D-xylulose-5-phosphate reductoisomerase: G7067_12960.
(3) 2-C-Methyl-D-erythritol 4-phosphate <=> 4-(Cytidine 5'-diphospho)-2-C-methyl-D-erythritol. 2-C-Methyl-D-erythritol 4-phosphate + CTP <=> 4-(Cytidine 5'-diphospho)-2-C-methyl-D-erythritol + Diphosphate (R05633, EC 2.7.7.60). Catalysed by 2-C-methyl-D-erythritol 4-phosphate cytidylyltransferase: ispD (G7067_00560).
(4) 4-(Cytidine 5'-diphospho)-2-C-methyl-D-erythritol <=> 2-Phospho-4-(cytidine 5'-diphospho)-2-C-methyl-D-erythritol. Reaction R05634. No gene is listed for this step.
(5) 2-Phospho-4-(cytidine 5'-diphospho)-2-C-methyl-D-erythritol <=> 2-C-Methyl-D-erythritol 2,4-cyclodiphosphate. 2-Phospho-4-(cytidine 5'-diphospho)-2-C-methyl-D-erythritol <=> 2-C-Methyl-D-erythritol 2,4-cyclodiphosphate + CMP (R05637, EC 4.6.1.12). Catalysed by 2-C-methyl-D-erythritol 2,4-cyclodiphosphate synthase: G7067_00565.
(6) 2-C-Methyl-D-erythritol 2,4-cyclodiphosphate <=> 1-Hydroxy-2-methyl-2-butenyl 4-diphosphate. 2-C-Methyl-D-erythritol 2,4-cyclodiphosphate + 2 Reduced ferredoxin <=> 1-Hydroxy-2-methyl-2-butenyl 4-diphosphate + H2O + 2 Oxidized ferredoxin (R08689, EC 1.17.7.1). Catalysed by (E)-4-hydroxy-3-methylbut-2-enyl-diphosphate synthase: ispG (G7067_12930). Alternatively: 1-Hydroxy-2-methyl-2-butenyl 4-diphosphate + H2O + Oxidized flavodoxin <=> 2-C-Methyl-D-erythritol 2,4-cyclodiphosphate + Reduced flavodoxin (R10859, EC 1.17.7.3). Catalysed by (E)-4-hydroxy-3-methylbut-2-enyl-diphosphate synthase: ispG.
(7) 1-Hydroxy-2-methyl-2-butenyl 4-diphosphate <=> Isopentenyl diphosphate. Reaction R05884. No gene is listed for this step.
(8) Isopentenyl diphosphate <=> Dimethylallyl diphosphate (R01123, EC 5.3.3.2). Catalysed by isopentenyl-diphosphate Delta-isomerase: idi (G7067_09105).

[Reaction sequence 25 (genes listed for only part of it)]
(1) Pyruvate <=> (S)-2-Acetolactate. (S)-2-Acetolactate + CO2 <=> 2 Pyruvate (R00226, EC 2.2.1.6). Catalysed by acetolactate synthase I/II/III large subunit: G7067_11905; acetolactate synthase I/III small subunit: ilvN (G7067_11900).
(2) (S)-2-Acetolactate => 3-Hydroxy-3-methyl-2-oxobutanoic acid. Reaction R05071. No gene is listed for this step.
(3) 3-Hydroxy-3-methyl-2-oxobutanoic acid => (R)-2,3-Dihydroxy-3-methylbutanoate. Reaction R04440. No gene is listed for this step.
(4) (R)-2,3-Dihydroxy-3-methylbutanoate <=> 3-Methyl-2-oxobutanoic acid. (R)-2,3-Dihydroxy-3-methylbutanoate <=> 3-Methyl-2-oxobutanoic acid + H2O (R04441, EC 4.2.1.9). Catalysed by dihydroxy-acid dehydratase: ilvD (G7067_11910).
(5) 3-Methyl-2-oxobutanoic acid <=> L-Valine. L-Valine + 2-Oxoglutarate <=> 3-Methyl-2-oxobutanoic acid + L-Glutamate (R01214, EC 2.6.1.42). Catalysed by branched-chain amino acid aminotransferase: G7067_07805.
(6) New starting compound: 2-Oxobutanoate <=> (S)-2-Aceto-2-hydroxybutanoate. Pyruvate + 2-Oxobutanoate <=> (S)-2-Aceto-2-hydroxybutanoate + CO2 (R08648, EC 2.2.1.6). Catalysed by acetolactate synthase I/II/III large subunit: G7067_11905; acetolactate synthase I/III small subunit: ilvN.
(7) (S)-2-Aceto-2-hydroxybutanoate => (R)-3-Hydroxy-3-methyl-2-oxopentanoate. Reaction R05069. No gene is listed for this step.
(8) (R)-3-Hydroxy-3-methyl-2-oxopentanoate => (R)-2,3-Dihydroxy-3-methylpentanoate. Reaction R05068. No gene is listed for this step.
(9) (R)-2,3-Dihydroxy-3-methylpentanoate <=> (S)-3-Methyl-2-oxopentanoic acid. (R)-2,3-Dihydroxy-3-methylpentanoate <=> (S)-3-Methyl-2-oxopentanoic acid + H2O (R05070, EC 4.2.1.9). Catalysed by dihydroxy-acid dehydratase: ilvD.
(10) (S)-3-Methyl-2-oxopentanoic acid <=> L-Isoleucine. L-Isoleucine + 2-Oxoglutarate <=> (S)-3-Methyl-2-oxopentanoic acid + L-Glutamate (R02199, EC 2.6.1.42). Catalysed by branched-chain amino acid aminotransferase: G7067_07805.

[Reaction sequence 26 (genes listed for only part of it)]
(1) L-Leucine <=> 4-Methyl-2-oxopentanoate. L-Leucine + 2-Oxoglutarate <=> 4-Methyl-2-oxopentanoate + L-Glutamate (R01090, EC 2.6.1.42). Catalysed by branched-chain amino acid aminotransferase: G7067_07805.
(2) 4-Methyl-2-oxopentanoate + Enzyme N6-(lipoyl)lysine => [Dihydrolipoyllysine-residue (2-methylpropanoyl)transferase] S-(3-methylbutanoyl)dihydrolipoyllysine. 4-Methyl-2-oxopentanoate + Thiamin diphosphate <=> 3-Methyl-1-hydroxybutyl-ThPP + CO2 (R07601, EC 1.2.4.4). Catalysed by 2-oxoisovalerate dehydrogenase E1 component subunit alpha: G7067_03020, pdhA (G7067_03410); 2-oxoisovalerate dehydrogenase E1 component subunit beta: G7067_03025, G7067_03405. Then: 3-Methyl-1-hydroxybutyl-ThPP + Enzyme N6-(lipoyl)lysine <=> [Dihydrolipoyllysine-residue (2-methylpropanoyl)transferase] S-(3-methylbutanoyl)dihydrolipoyllysine + Thiamin diphosphate (R07602, EC 1.2.4.4). Catalysed by 2-oxoisovalerate dehydrogenase E1 component subunit alpha: G7067_03020, pdhA; 2-oxoisovalerate dehydrogenase E1 component subunit beta: G7067_03025, G7067_03405.
(3) [Dihydrolipoyllysine-residue (2-methylpropanoyl)transferase] S-(3-methylbutanoyl)dihydrolipoyllysine <=> 3-Methylbutanoyl-CoA + Enzyme N6-(dihydrolipoyl)lysine. 3-Methylbutanoyl-CoA + Enzyme N6-(dihydrolipoyl)lysine <=> CoA + [Dihydrolipoyllysine-residue (2-methylpropanoyl)transferase] S-(3-methylbutanoyl)dihydrolipoyllysine (R04097, EC 2.3.1.168). Catalysed by 2-oxoisovalerate dehydrogenase E2 component (dihydrolipoyl transacylase): G7067_03400.
(4) Enzyme N6-(dihydrolipoyl)lysine <=> Enzyme N6-(lipoyl)lysine. Reaction R07618 (lpdA), as in step 6 of reaction sequence 16.
(5) From the product of step 3: 3-Methylbutanoyl-CoA <=> 3-Methylcrotonyl-CoA. 3-Methylbutanoyl-CoA + FAD <=> 3-Methylcrotonyl-CoA + FADH2 (R04095, EC 1.3.8.7). Catalysed by acyl-CoA dehydrogenase: G7067_00435.
(6) 3-Methylcrotonyl-CoA <=> 3-Methylglutaconyl-CoA. Reaction R04138. No gene is listed for this step.
(7) 3-Methylglutaconyl-CoA <=> (S)-3-Hydroxy-3-methylglutaryl-CoA. Reaction R02085. No gene is listed for this step.
(8) (S)-3-Hydroxy-3-methylglutaryl-CoA <=> Acetoacetate. Reaction R01360. No gene is listed for this step.

[Reaction sequence 27 (genes listed for only part of it)]
(1) Chorismate <=> Isochorismate (R01717, EC 5.4.4.2). Catalysed by menaquinone-specific isochorismate synthase: G7067_03895.
(2) Isochorismate <=> 2-Succinyl-5-enolpyruvyl-6-hydroxy-3-cyclohexene-1-carboxylate. Isochorismate + 2-Oxoglutarate <=> 2-Succinyl-5-enolpyruvyl-6-hydroxy-3-cyclohexene-1-carboxylate + CO2 (R08165, EC 2.2.1.9). Catalysed by 2-succinyl-5-enolpyruvyl-6-hydroxy-3-cyclohexene-1-carboxylate synthase: menD (G7067_03860).
(3) 2-Succinyl-5-enolpyruvyl-6-hydroxy-3-cyclohexene-1-carboxylate <=> (1R,6R)-6-Hydroxy-2-succinylcyclohexa-2,4-diene-1-carboxylate. Reaction R08166. No gene is listed for this step.
(4) (1R,6R)-6-Hydroxy-2-succinylcyclohexa-2,4-diene-1-carboxylate <=> 2-Succinylbenzoate. Reaction R04031. No gene is listed for this step.
(5) 2-Succinylbenzoate <=> 2-Succinylbenzoyl-CoA. ATP + 2-Succinylbenzoate + CoA <=> AMP + Diphosphate + 2-Succinylbenzoyl-CoA (R04030, EC 6.2.1.26). Catalysed by o-succinylbenzoate---CoA ligase: G7067_03815.
(6) 2-Succinylbenzoyl-CoA <=> 1,4-Dihydroxy-2-naphthoyl-CoA. Reaction R07263. No gene is listed for this step.
(7) 1,4-Dihydroxy-2-naphthoyl-CoA <=> 1,4-Dihydroxy-2-naphthoate. 1,4-Dihydroxy-2-naphthoyl-CoA + H2O <=> 1,4-Dihydroxy-2-naphthoate + CoA (R07262, EC 3.1.2.28). Catalysed by 1,4-dihydroxy-2-naphthoyl-CoA hydrolase: G7067_08330.
(8) 1,4-Dihydroxy-2-naphthoate + all-trans-Polyprenyl diphosphate <=> Demethylmenaquinol. all-trans-Polyprenyl diphosphate + 1,4-Dihydroxy-2-naphthoate <=> Demethylmenaquinol + Diphosphate + CO2 (R10757, EC 2.5.1.74). Catalysed by 1,4-dihydroxy-2-naphthoate polyprenyltransferase: G7067_03820.
(9) Demethylmenaquinol <=> Menaquinol. Demethylmenaquinol + S-Adenosyl-L-methionine <=> Menaquinol + S-Adenosyl-L-homocysteine (R09736, EC 2.1.1.163). Catalysed by demethylmenaquinone methyltransferase / 2-methoxy-6-polyprenyl-1,4-benzoquinol methylase: ubiE (G7067_01340).

[Reaction sequence 28 (genes listed for only part of it)]
(1) L-Aspartate <=> 4-Phospho-L-aspartate. Reaction R00480. No gene is listed for this step.
(2) 4-Phospho-L-aspartate <=> L-Aspartate 4-semialdehyde. Reaction R02291 (G7067_00730), as in step 2 of reaction sequence 20.
(3) L-Aspartate 4-semialdehyde <=> L-Homoserine. L-Homoserine + NAD+ <=> L-Aspartate 4-semialdehyde + NADH + H+ (R01773, EC 1.1.1.3). Catalysed by homoserine dehydrogenase: G7067_12735. Alternatively: L-Homoserine + NADP+ <=> L-Aspartate 4-semialdehyde + NADPH + H+ (R01775, EC 1.1.1.3). Catalysed by homoserine dehydrogenase: G7067_12735.
(4) L-Homoserine <=> O-Succinyl-L-homoserine. Succinyl-CoA + L-Homoserine <=> CoA + O-Succinyl-L-homoserine (R01777, EC 2.3.1.46). Catalysed by homoserine O-acetyltransferase/O-succinyltransferase: G7067_06550.
(5) O-Succinyl-L-homoserine <=> L-Cystathionine. Reaction R03260. No gene is listed for this step.
(6) From the product of step 3: L-Homoserine <=> O-Phospho-L-homoserine. ATP + L-Homoserine <=> ADP + O-Phospho-L-homoserine (R01771, EC 2.7.1.39). Catalysed by homoserine kinase: G7067_12730.
(7) O-Phospho-L-homoserine <=> L-Cystathionine. Reaction R13363. No gene is listed for this step.
(8) L-Cystathionine <=> L-Homocysteine. L-Cystathionine + H2O <=> L-Homocysteine + Ammonia + Pyruvate (R01286, EC 4.4.1.13). Catalysed by cysteine-S-conjugate beta-lyase: G7067_13530.
(9) L-Homocysteine <=> L-Methionine. Reaction R00946 or R04405. No gene is listed for this step.

[Reaction sequence 29 (genes listed for only part of it)]
(1) Oxaloacetate + Propanoyl-CoA <=> 2-Methylcitrate. 2-Methylcitrate + CoA <=> Propanoyl-CoA + Oxaloacetate + H2O (R00931, EC 2.3.3.5). Catalysed by 2-methylcitrate synthase: G7067_11440.
(2) 2-Methylcitrate <=> 2-Methyl-trans-aconitate. Reaction R11263. No gene is listed for this step.
(3) 2-Methyl-trans-aconitate <=> (Z)-But-2-ene-1,2,3-tricarboxylate. Reaction R11264. No gene is listed for this step.
Alternative to steps 2-3: 2-Methylcitrate <=> (Z)-But-2-ene-1,2,3-tricarboxylate. 2-Methylcitrate <=> (Z)-But-2-ene-1,2,3-tricarboxylate + H2O (R04424, EC 4.2.1.79). Catalysed by 2-methylcitrate dehydratase: G7067_11450.
(4) (Z)-But-2-ene-1,2,3-tricarboxylate <=> (2S,3R)-3-Hydroxybutane-1,2,3-tricarboxylate. (2S,3R)-3-Hydroxybutane-1,2,3-tricarboxylate <=> (Z)-But-2-ene-1,2,3-tricarboxylate + H2O (R04425, EC 4.2.1.99). Catalysed by aconitate hydratase A / 2-methylisocitrate dehydratase: acnA.
(5) (2S,3R)-3-Hydroxybutane-1,2,3-tricarboxylate <=> Succinate. (2S,3R)-3-Hydroxybutane-1,2,3-tricarboxylate <=> Pyruvate + Succinate (R00409, EC 4.1.3.30). Catalysed by isocitrate/methylisocitrate lyase: G7067_10135; methylisocitrate lyase: prpB (G7067_11445).
(6) Succinate <=> Fumarate. Reaction R02164 (G7067_04005, G7067_04010, sdhC, G7067_04000), as in step 8 of reaction sequence 16.
(7) Fumarate <=> (S)-Malate. Reaction R01082 (G7067_13480), as in step 9 of reaction sequence 16.
(8) (S)-Malate <=> Oxaloacetate. Reaction R00342 or R00361. No gene is listed for this step.

[Reaction sequence 30 (genes listed for only part of it)]
(1) L-Glutamine <=> Carbamoyl phosphate. 2 ATP + L-Glutamine + HCO3- + H2O <=> 2 ADP + Orthophosphate + L-Glutamate + Carbamoyl phosphate (R00575, EC 6.3.5.5). Catalysed by carbamoyl-phosphate synthase small subunit: carA (G7067_09600).
(2) Carbamoyl phosphate <=> N-Carbamoyl-L-aspartate. Carbamoyl phosphate + L-Aspartate <=> Orthophosphate + N-Carbamoyl-L-aspartate (R01397, EC 2.1.3.2). Catalysed by aspartate carbamoyltransferase catalytic subunit: G7067_09615.
(3) N-Carbamoyl-L-aspartate <=> (S)-Dihydroorotate. Reaction R01993. No gene is listed for this step.
(4) (S)-Dihydroorotate <=> Orotate. (S)-Dihydroorotate + Quinone <=> Orotate + Hydroquinone (R01868, EC 1.3.5.2). Catalysed by dihydroorotate dehydrogenase: G7067_08685.
(5) Orotate + 5-Phospho-alpha-D-ribose 1-diphosphate <=> Orotidine 5'-phosphate. Orotidine 5'-phosphate + Diphosphate <=> Orotate + 5-Phospho-alpha-D-ribose 1-diphosphate (R01870, EC 2.4.2.10). Catalysed by orotate phosphoribosyltransferase: G7067_01305.
(6) Orotidine 5'-phosphate <=> UMP. Orotidine 5'-phosphate <=> UMP + CO2 (R00965, EC 4.1.1.23). Catalysed by orotidine-5'-phosphate decarboxylase: pyrF (G7067_09590).

[Reaction sequence 31 (genes listed for only part of it)]
(1) Acetyl-CoA + Oxaloacetate <=> Citrate. Reaction R00351 (G7067_11365, G7067_11440), as in step 1 of reaction sequence 3.
(2) Citrate <=> cis-Aconitate. Reaction R01325 (acnA), as in step 2 of reaction sequence 3.
(3) cis-Aconitate <=> Isocitrate. Reaction R01900 (acnA), as in step 2 of reaction sequence 3.
(4) Isocitrate <=> Glyoxylate. Isocitrate <=> Succinate + Glyoxylate (R00479, EC 4.1.3.1). Catalysed by isocitrate/methylisocitrate lyase: G7067_10135.
(5) Acetyl-CoA + Glyoxylate <=> (S)-Malate. (S)-Malate + CoA <=> Acetyl-CoA + H2O + Glyoxylate (R00472, EC 2.3.3.9). Catalysed by malate synthase: aceB (G7067_07935).
(6) (S)-Malate <=> Oxaloacetate. Reaction R00342. No gene is listed for this step.

[Reaction sequence 32 (genes listed for only part of it)]
(1) D-Fructose 6-phosphate <=> D-Glucosamine 6-phosphate. L-Glutamine + D-Fructose 6-phosphate <=> L-Glutamate + D-Glucosamine 6-phosphate (R00768, EC 2.6.1.16). Catalysed by glutamine---fructose-6-phosphate transaminase (isomerizing): glmS (G7067_06200).
(2) D-Glucosamine 6-phosphate <=> alpha-D-Glucosamine 1-phosphate. alpha-D-Glucosamine 1-phosphate <=> D-Glucosamine 6-phosphate (R02060, EC 5.4.2.10). Catalysed by phosphoglucosamine mutase: G7067_06190.
(3) alpha-D-Glucosamine 1-phosphate <=> N-Acetyl-alpha-D-glucosamine 1-phosphate. Reaction R05332. No gene is listed for this step.
(4) N-Acetyl-alpha-D-glucosamine 1-phosphate <=> UDP-N-acetyl-alpha-D-glucosamine. Reaction R00416. No gene is listed for this step.
(5) UDP-N-acetyl-alpha-D-glucosamine <=> UDP-N-acetyl-3-(1-carboxyvinyl)-D-glucosamine. Phosphoenolpyruvate + UDP-N-acetyl-alpha-D-glucosamine <=> UDP-N-acetyl-3-(1-carboxyvinyl)-D-glucosamine + Orthophosphate (R00660, EC 2.5.1.7). Catalysed by UDP-N-acetylglucosamine 1-carboxyvinyltransferase: murA (G7067_10295).
(6) UDP-N-acetyl-3-(1-carboxyvinyl)-D-glucosamine <=> UDP-N-acetylmuramate. UDP-N-acetylmuramate + NAD+ <=> UDP-N-acetyl-3-(1-carboxyvinyl)-D-glucosamine + NADH + H+ (R03191, EC 1.3.1.98). Catalysed by UDP-N-acetylmuramate dehydrogenase: G7067_04215. Alternatively: UDP-N-acetylmuramate + NADP+ <=> UDP-N-acetyl-3-(1-carboxyvinyl)-D-glucosamine + NADPH + H+ (R03192, EC 1.3.1.98). Catalysed by UDP-N-acetylmuramate dehydrogenase: G7067_04215.

[Reaction sequence 33 (genes listed for only part of it)]
(1) L-Aspartate <=> Iminoaspartate. L-Aspartate + Oxygen <=> Iminoaspartate + Hydrogen peroxide (R00481, EC 1.4.3.16). Catalysed by L-aspartate oxidase: G7067_13045.
(2) Iminoaspartate <=> Quinolinate. Quinolinate + 2 H2O + Orthophosphate <=> Iminoaspartate + Glycerone phosphate (R04292, EC 2.5.1.72). Catalysed by quinolinate synthase: nadA (G7067_13050).
(3) Quinolinate <=> Nicotinate D-ribonucleotide. Nicotinate D-ribonucleotide + Diphosphate + CO2 <=> Quinolinate + 5-Phospho-alpha-D-ribose 1-diphosphate (R03348, EC 2.4.2.19). Catalysed by nicotinate-nucleotide pyrophosphorylase (carboxylating): G7067_13040.
(4) Nicotinate D-ribonucleotide <=> Deamino-NAD+. ATP + Nicotinate D-ribonucleotide <=> Diphosphate + Deamino-NAD+ (R03005, EC 2.7.7.18). Catalysed by nicotinate-nucleotide adenylyltransferase: G7067_08395.
(5) Deamino-NAD+ <=> NAD+. Reaction R00189 or R00257. No gene is listed for this step.

[Reaction sequence 34 (genes listed for only part of it)]
(1) L-Valine <=> 3-Methyl-2-oxobutanoic acid. Reaction R01214 (G7067_07805), as in step 5 of reaction sequence 25.
(2) 3-Methyl-2-oxobutanoic acid <=> 2-Dehydropantoate. 5,10-Methylenetetrahydrofolate + 3-Methyl-2-oxobutanoic acid + H2O <=> Tetrahydrofolate + 2-Dehydropantoate (R01226, EC 2.1.2.11). Catalysed by 3-methyl-2-oxobutanoate hydroxymethyltransferase: panB (G7067_04230).
(3) 2-Dehydropantoate <=> (R)-Pantoate. Reaction R02472. No gene is listed for this step.
(4) New starting compound: L-Aspartate <=> beta-Alanine. L-Aspartate <=> beta-Alanine + CO2 (R00489, EC 4.1.1.15). Catalysed by glutamate decarboxylase: G7067_03730.
(5) (R)-Pantoate + beta-Alanine <=> Pantothenate. ATP + (R)-Pantoate + beta-Alanine <=> AMP + Diphosphate + Pantothenate (R02473, EC 6.3.2.1). Catalysed by pantoate--beta-alanine ligase: G7067_04225.

[Reaction sequence 35]
(1) 3-Methyl-2-oxobutanoic acid + Acetyl-CoA <=> alpha-Isopropylmalate. alpha-Isopropylmalate + CoA <=> Acetyl-CoA + 3-Methyl-2-oxobutanoic acid + H2O (R01213, EC 2.3.3.13). Catalysed by 2-isopropylmalate synthase: leuA (G7067_09800).
(2) alpha-Isopropylmalate => (2R,3S)-3-Isopropylmalate. alpha-Isopropylmalate <=> 2-Isopropylmaleate + H2O (R03968, EC 4.2.1.33). Catalysed by 3-isopropylmalate/(R)-2-methylmalate dehydratase large subunit: leuC (G7067_10305). Then: (2R,3S)-3-Isopropylmalate <=> 2-Isopropylmaleate + H2O (R04001, EC 4.2.1.33). Catalysed by 3-isopropylmalate/(R)-2-methylmalate dehydratase large subunit: leuC.
(3) (2R,3S)-3-Isopropylmalate <=> 4-Methyl-2-oxopentanoate. (2R,3S)-3-Isopropylmalate + NAD+ <=> (2S)-2-Isopropyl-3-oxosuccinate + NADH + H+ (R04426, EC 1.1.1.85). Catalysed by 3-isopropylmalate dehydrogenase: G7067_07800. Then: 4-Methyl-2-oxopentanoate + CO2 <=> (2S)-2-Isopropyl-3-oxosuccinate (R01652). Non-enzymatic.

[Reaction sequence 36 (genes listed for only part of it)]
(1) GTP <=> (8S)-3',8-Cyclo-7,8-dihydroguanosine 5'-triphosphate. GTP + S-Adenosyl-L-methionine + Reduced acceptor <=> (8S)-3',8-Cyclo-7,8-dihydroguanosine 5'-triphosphate + 5'-Deoxyadenosine + L-Methionine + Acceptor (R09394, EC 4.1.99.22). Catalysed by GTP 3',8-cyclase: moaA (G7067_12175).
(2) (8S)-3',8-Cyclo-7,8-dihydroguanosine 5'-triphosphate <=> Precursor Z. (8S)-3',8-Cyclo-7,8-dihydroguanosine 5'-triphosphate + H2O <=> Precursor Z + Diphosphate (R11372, EC 4.6.1.17). Catalysed by cyclic pyranopterin monophosphate synthase: moaC (G7067_12205).
(3) Precursor Z <=> Molybdopterin. Precursor Z + 2 Thiocarboxy-[sulfur-carrier protein] <=> Molybdopterin + 2 Sulfur-carrier protein (R09395, EC 2.8.1.12). Catalysed by molybdopterin synthase catalytic subunit: G7067_12185.
(4) Molybdopterin <=> Adenylated molybdopterin. Reaction R09726. No gene is listed for this step.
(5) Adenylated molybdopterin <=> Molybdoenzyme molybdenum cofactor. Adenylated molybdopterin + Molybdate <=> Molybdoenzyme molybdenum cofactor + AMP + H2O (R09735, EC 2.10.1.1). Catalysed by molybdopterin molybdotransferase: G7067_12100, G7067_12200.

[Reaction sequence 37 (genes listed for only part of it)]
(1) Ammonia <=> L-Glutamine. ATP + L-Glutamate + Ammonia <=> ADP + Orthophosphate + L-Glutamine (R00253, EC 6.3.1.2). Catalysed by glutamine synthetase: glnA (G7067_09415), G7067_12870.
(2) L-Glutamine <=> Carbamoyl phosphate. Reaction R00575 (carA), as in step 1 of reaction sequence 30.
(3) Carbamoyl phosphate <=> L-Citrulline. Carbamoyl phosphate + L-Ornithine <=> Orthophosphate + L-Citrulline (R01398, EC 2.1.3.3). Catalysed by ornithine carbamoyltransferase: argF (G7067_05300).
(4) L-Citrulline <=> N-(L-Arginino)succinate. Reaction R01954. No gene is listed for this step.
(5) N-(L-Arginino)succinate <=> L-Arginine. N-(L-Arginino)succinate <=> Fumarate + L-Arginine (R01086, EC 4.3.2.1). Catalysed by argininosuccinate lyase: argH (G7067_05305).
(6) L-Arginine <=> CO2 + Ammonia. Reaction R13308. No gene is listed for this step.

[Reaction sequence 38]
(1) Chorismate <=> Prephenate (R01715, EC 5.4.99.5). Catalysed by chorismate mutase: G7067_03600.
(2) Prephenate <=> 3-(4-Hydroxyphenyl)pyruvate. Prephenate + NAD+ <=> 3-(4-Hydroxyphenyl)pyruvate + CO2 + NADH + H+ (R01728, EC 1.3.1.12). Catalysed by prephenate dehydrogenase: G7067_05555.
(3) 3-(4-Hydroxyphenyl)pyruvate <=> L-Tyrosine. L-Tyrosine + 2-Oxoglutarate <=> 3-(4-Hydroxyphenyl)pyruvate + L-Glutamate (R00734, EC 2.6.1.1, 2.6.1.9). Catalysed by aspartate aminotransferase: G7067_00925; histidinol-phosphate aminotransferase: hisC, G7067_06585, G7067_11590.

[Reaction sequence 39 (genes listed for only part of it)]
(1) IMP <=> N6-(1,2-Dicarboxyethyl)-AMP. Reaction R01135. No gene is listed for this step.
(2) N6-(1,2-Dicarboxyethyl)-AMP <=> AMP. N6-(1,2-Dicarboxyethyl)-AMP <=> Fumarate + AMP (R01083, EC 4.3.2.2). Catalysed by adenylosuccinate lyase: purB.
(3) AMP <=> ADP. ATP + AMP <=> 2 ADP (R00127, EC 2.7.4.3). Catalysed by adenylate kinase: G7067_06125.
(4) ADP <=> ATP. ATP + NDP <=> ADP + Nucleoside triphosphate (R00331, EC 2.7.4.6). Catalysed by nucleoside-diphosphate kinase: ndk.

[Reaction sequence 40 (genes listed for only part of it)]
(1) Tetrahydrofolate <=> 5,10-Methylenetetrahydrofolate. 5,10-Methylenetetrahydrofolate + Glycine + H2O <=> Tetrahydrofolate + L-Serine (R00945, EC 2.1.2.1). Catalysed by glycine hydroxymethyltransferase: G7067_04335.
(2) 5,10-Methylenetetrahydrofolate <=> 5,10-Methenyltetrahydrofolate. 5,10-Methylenetetrahydrofolate + NADP+ <=> 5,10-Methenyltetrahydrofolate + NADPH (R01220, EC 1.5.1.5). Catalysed by methylenetetrahydrofolate dehydrogenase (NADP+) / methenyltetrahydrofolate cyclohydrolase: G7067_04340.
(3) 5,10-Methenyltetrahydrofolate <=> 10-Formyltetrahydrofolate. 5,10-Methenyltetrahydrofolate + H2O <=> 10-Formyltetrahydrofolate + H+ (R01655, EC 3.5.4.9). Catalysed by methylenetetrahydrofolate dehydrogenase (NADP+) / methenyltetrahydrofolate cyclohydrolase: G7067_04340.
(4) 10-Formyltetrahydrofolate <=> Tetrahydrofolate. Reaction R00943. No gene is listed for this step.

[Reaction sequence 41 (genes listed for only part of it)]
(1) L-Histidine <=> Urocanate. Reaction R01168. No gene is listed for this step.
(2) Urocanate <=> 4-Imidazolone-5-propanoate. 4-Imidazolone-5-propanoate <=> Urocanate + H2O (R02914, EC 4.2.1.49). Catalysed by urocanate hydratase: G7067_06645.
(3) 4-Imidazolone-5-propanoate <=> N-Formimino-L-glutamate. 4-Imidazolone-5-propanoate + H2O <=> N-Formimino-L-glutamate (R02288, EC 3.5.2.7). Catalysed by imidazolonepropionase: G7067_06640.
(4) N-Formimino-L-glutamate <=> N-Formyl-L-glutamate. Reaction R02286. No gene is listed for this step.
(5) N-Formyl-L-glutamate <=> L-Glutamate. Reaction R00525. No gene is listed for this step.
Alternative to steps 4-5: N-Formimino-L-glutamate <=> L-Glutamate. N-Formimino-L-glutamate + H2O <=> L-Glutamate + Formamide (R02285, EC 3.5.3.8). Catalysed by formiminoglutamase: G7067_06575.

[Reaction sequence 42 (genes listed for only part of it)]
(1) 3,4-Dihydroxyphenylacetate <=> 2-Hydroxy-5-carboxymethylmuconate semialdehyde. Reaction R03303. No gene is listed for this step.
(2) 2-Hydroxy-5-carboxymethylmuconate semialdehyde <=> 5-Carboxymethyl-2-hydroxymuconate. 2-Hydroxy-5-carboxymethylmuconate semialdehyde + NAD+ + H2O <=> 5-Carboxymethyl-2-hydroxymuconate + NADH + H+ (R04418, EC 1.2.1.60). Catalysed by 5-carboxymethyl-2-hydroxymuconic-semialdehyde dehydrogenase: hpaE (G7067_06740).
(3) 5-Carboxymethyl-2-hydroxymuconate <=> 5-Carboxy-2-oxohept-3-enedioate. Reaction R04379. No gene is listed for this step.
(4) 5-Carboxy-2-oxohept-3-enedioate <=> 2-Hydroxyhepta-2,4-dienedioate. 5-Carboxy-2-oxohept-3-enedioate <=> 2-Hydroxyhepta-2,4-dienedioate + CO2 (R04380, EC 4.1.1.68). Catalysed by 5-oxopent-3-ene-1,2,5-tricarboxylate decarboxylase / 2-hydroxyhepta-2,4-diene-1,7-dioate isomerase: G7067_06750.
(5) 2-Hydroxyhepta-2,4-dienedioate <=> 2-Oxohept-3-enedioate. 2-Oxohept-3-enedioate <=> 2-Hydroxyhepta-2,4-dienedioate (R04134, EC 5.3.3.-). Catalysed by 5-oxopent-3-ene-1,2,5-tricarboxylate decarboxylase / 2-hydroxyhepta-2,4-diene-1,7-dioate isomerase: G7067_06750.

[Reaction sequence 43 (genes listed for only part of it)]
(1) Acetyl-CoA <=> Malonyl-CoA. ATP + Acetyl-CoA + HCO3- <=> ADP + Orthophosphate + Malonyl-CoA (R00742, EC 6.4.1.2). Catalysed by acetyl-CoA carboxylase biotin carboxyl carrier protein: G7067_02240; acetyl-CoA/propionyl-CoA/long-chain acyl-CoA carboxylase, biotin carboxylase, biotin carboxyl carrier protein: G7067_01155.
(2) Malonyl-CoA <=> Malonyl-[acyl-carrier protein]. Malonyl-CoA + Acyl-carrier protein <=> CoA + Malonyl-[acyl-carrier protein] (R01626, EC 2.3.1.39). Catalysed by [acyl-carrier-protein] S-malonyltransferase: G7067_09550.
(3) From the substrate of step 1: Acetyl-CoA <=> Acetyl-[acyl-carrier protein]. Reaction R01624. No gene is listed for this step.
(4) Acetyl-[acyl-carrier protein] + Malonyl-[acyl-carrier protein] <=> Acetoacetyl-[acp]. Reaction R04355. No gene is listed for this step.
Alternative to steps 3-4: Acetyl-CoA + Malonyl-[acyl-carrier protein] <=> Acetoacetyl-[acp]. Acetyl-CoA + Malonyl-[acyl-carrier protein] <=> Acetoacetyl-[acp] + CoA + CO2 (R10707, EC 2.3.1.180). Catalysed by 3-oxoacyl-[acyl-carrier-protein] synthase III: fabH (G7067_09555).

Name of this pathway: Metabolic pathways - Leucobacter insecticola
KEGG pathway lins01100
